The Consensus Genome-Scale Metabolic Model of Yeast (nsdeshmukh306-ai/cncm-i745-digital-twin): Fatty acid biosynthesis
Organism: Saccharomyces cerevisiae S288C
46 reactions and 15 genes.

- acetyl-CoA + ATP + bicarbonate -> ADP + H+ + malonyl-CoA + phosphate in the mitochondrion. acetyl-Coa carboxylase (EC 6.3.4.14, 6.4.1.2), encoded by HFA1. PMID 14761959.
- H+ + malonyl-CoA + ACP1 <-> carboxyacetyl-ACP + CoA in the mitochondrion. malonyl-CoA-ACP transacylase (EC 2.3.1.39), encoded by ACP1 and MCT1. PMID 15387819.
- acetyl-ACP + carboxyacetyl-ACP -> CO2 + ACP1 + acetoacetyl-ACP in the mitochondrion. B-ketoacyl-ACP synthase (acetoacetyl-ACP) (EC 2.3.1.41), encoded by CEM1 and ACP1. PMID 8412701.
- acetyl-CoA + ACP1 <-> acetyl-ACP + CoA in the mitochondrion. acetyl-CoA ACP transacylase, encoded by ACP1. PMID 15387819.
- H+ + NADPH + acetoacetyl-ACP -> NADP(+) + 3-hydroxybutanoyl-ACP in the mitochondrion. 3-oxoacyl-ACP reductase (3-hydroxybutanoyl-ACP) (EC 1.1.1.100), encoded by OAR1. PMID 9388293.
- 3-hydroxybutanoyl-ACP <-> H2O + trans-but-2-enoyl-ACP in the mitochondrion. 3-hydroxyacyl-thioester dehydratase (trans-but-2-enoyl-ACP) (EC 4.2.1.-), encoded by HTD2. PMID 15387819.
- carboxyacetyl-ACP + butanoyl-ACP -> CO2 + ACP1 + 3-oxo-hexanoyl-ACP in the mitochondrion. B-ketoacyl-ACP synthase (3-oxo-hexanoyl-ACP) (EC 2.3.1.41), encoded by CEM1 and ACP1. PMID 8412701.
- H+ + NADPH + 3-oxo-hexanoyl-ACP -> NADP(+) + 3-hydroxyhexanoyl-ACP in the mitochondrion. 3-oxoacyl-ACP reductase (3-hydroxyhexanoyl-ACP) (EC 1.1.1.100), encoded by OAR1. PMID 9388293.
- 3-hydroxyhexanoyl-ACP <-> H2O + trans-hex-2-enoyl-ACP in the mitochondrion. 3-hydroxyacyl-thioester dehydratase (trans-hex-2-enoyl-ACP) (EC 4.2.1.-), encoded by HTD2. PMID 15387819.
- carboxyacetyl-ACP + hexanoyl-ACP -> CO2 + ACP1 + 3-oxo-octanoyl-ACP in the mitochondrion. B-ketoacyl-ACP synthase (3-oxo-octanoyl-ACP) (EC 2.3.1.41), encoded by CEM1 and ACP1. PMID 8412701.
- H+ + NADPH + 3-oxo-octanoyl-ACP -> NADP(+) + 3-hydroxyoctanoyl-ACP in the mitochondrion. 3-oxoacyl-ACP reductase (3-hydroxyoctanoyl-ACP) (EC 1.1.1.100), encoded by OAR1. PMID 9388293. MetaNetX ID curated (PR #220)
- 3-hydroxyoctanoyl-ACP <-> H2O + trans-oct-2-enoyl-ACP in the mitochondrion. 3-hydroxyacyl-thioester dehydratase (trans-oct-2-enoyl-ACP) (EC 4.2.1.-), encoded by HTD2. PMID 15387819. MetaNetX ID curated (PR #220)
- acetyl-CoA + ATP + bicarbonate -> ADP + H+ + malonyl-CoA + phosphate in the cytoplasm. acetyl-CoA carboxylase, reaction (EC 6.3.4.14), encoded by BPL1 and ACC1.
- acetyl-CoA + 21 H+ + 7 malonyl-CoA + 14 NADPH -> 7 CO2 + 7 CoA + 7 H2O + 14 NADP(+) + palmitoyl-CoA in the cytoplasm. fatty-acyl-CoA synthase (n-C16:0CoA) (EC 2.3.1.86), encoded by FAS1 and FAS2. PMID 22345606.
- acetyl-CoA + 24 H+ + 8 malonyl-CoA + 16 NADPH -> 8 CO2 + 8 CoA + 8 H2O + 16 NADP(+) + stearoyl-CoA in the cytoplasm. fatty-acyl-CoA synthase (n-C18:0CoA) (EC 2.3.1.86), encoded by FAS1 and FAS2. PMID 22345606.
- ATP + CoA + decanoate <-> AMP + decanoyl-CoA + diphosphate in the peroxisome. fatty-acid--CoA ligase (decanoate) (EC 6.2.1.3), encoded by FAA2.
- ATP + CoA + laurate <-> AMP + diphosphate + lauroyl-CoA in the peroxisome. fatty-acid--CoA ligase (dodecanoate) (EC 6.2.1.3), encoded by FAA2.
- ATP + CoA + palmitate <-> AMP + diphosphate + palmitoyl-CoA in the peroxisome. fatty-acid--CoA ligase (hexadecanoate) (EC 6.2.1.3), encoded by FAA2.
- ATP + CoA + octanoate <-> AMP + diphosphate + octanoyl-CoA in the peroxisome. fatty-acid--CoA ligase (octanoate) (EC 6.2.1.3), encoded by FAA2.
- ATP + CoA + myristate <-> AMP + diphosphate + myristoyl-CoA in the peroxisome. fatty-acid--CoA ligase (tetradecanoate) (EC 6.2.1.3), encoded by FAA2.
- CoA + ATP + laurate <-> lauroyl-CoA + AMP + diphosphate in the endoplasmic reticulum membrane. fatty-acid--CoA ligase (dodecanoate), ER membrane (EC 6.2.1.3), encoded by FAA1. PMID 22345606.
- CoA + ATP + myristate <-> myristoyl-CoA + AMP + diphosphate in the endoplasmic reticulum membrane. fatty-acid--CoA ligase (tetradecanoate), ER membrane (EC 6.2.1.3), encoded by FAA4 or FAA1. PMID 22345606.
- CoA + ATP + palmitate <-> palmitoyl-CoA + AMP + diphosphate in the endoplasmic reticulum membrane. fatty-acid--CoA ligase (hexadecanoate), ER membrane (EC 6.2.1.3), encoded by FAA4 or FAA1. PMID 22345606.
- CoA + ATP + palmitoleate <-> palmitoleoyl-CoA(4-) + AMP + diphosphate in the endoplasmic reticulum membrane. fatty-acid--CoA ligase (hexadecenoate), ER membrane (EC 6.2.1.3), encoded by FAA4 or FAA1. PMID 22345606.
- CoA + ATP + stearate <-> stearoyl-CoA + AMP + diphosphate in the endoplasmic reticulum membrane. fatty-acid--CoA ligase (octadecanoate), ER membrane (EC 6.2.1.3), encoded by FAA4 or FAA1. PMID 22345606.
- CoA + ATP + oleate <-> oleoyl-CoA + AMP + diphosphate in the endoplasmic reticulum membrane. fatty-acid--CoA ligase (octadecenoate), ER membrane (EC 6.2.1.3), encoded by FAA4 or FAA1. PMID 22345606.
- CoA + ATP + laurate <-> diphosphate + AMP + lauroyl-CoA in the lipid particle. fatty-acid--CoA ligase (dodecanoate), lipid particle (EC 6.2.1.3), encoded by FAA1. PMID 22345606.
- CoA + ATP + myristate <-> diphosphate + AMP + myristoyl-CoA in the lipid particle. fatty-acid--CoA ligase (tetradecanoate), lipid particle (EC 6.2.1.3), encoded by FAA4 or FAA1. PMID 22345606.
- CoA + ATP + palmitate <-> diphosphate + AMP + palmitoyl-CoA in the lipid particle. fatty-acid--CoA ligase (hexadecanoate), lipid particle (EC 6.2.1.3), encoded by FAA4 or FAA1. PMID 22345606.
- CoA + ATP + palmitoleate <-> diphosphate + AMP + palmitoleoyl-CoA(4-) in the lipid particle. fatty-acid--CoA ligase (hexadecenoate), lipid particle (EC 6.2.1.3), encoded by FAA4 or FAA1. PMID 22345606.
- CoA + ATP + stearate <-> diphosphate + AMP + stearoyl-CoA in the lipid particle. fatty-acid--CoA ligase (octadecanoate), lipid particle (EC 6.2.1.3), encoded by FAA4 or FAA1. PMID 22345606.
- CoA + ATP + oleate <-> diphosphate + AMP + oleoyl-CoA in the lipid particle. fatty-acid--CoA ligase (octadecenoate), lipid particle (EC 6.2.1.3), encoded by FAA4 or FAA1. PMID 22345606.
- ATP + CoA + palmitoleate <-> AMP + diphosphate + palmitoleoyl-CoA(4-) in the peroxisome. fatty-acid--CoA ligase (hexadecenoate), peroxisome (EC 6.2.1.3), encoded by FAA2. PMID 22345606.
- ATP + CoA + stearate <-> AMP + diphosphate + stearoyl-CoA in the peroxisome. fatty-acid--CoA ligase (octadecanoate), peroxisome (EC 6.2.1.3), encoded by FAA2. PMID 22345606.
- ATP + CoA + oleate <-> AMP + diphosphate + oleoyl-CoA in the peroxisome. fatty-acid--CoA ligase (octadecenoate), peroxisome (EC 6.2.1.3), encoded by FAA2. PMID 22345606.
- ATP + CoA + arachidate <-> AMP + diphosphate + icosanoyl-CoA in the cell envelope. fatty-acid--CoA ligase (arachidate), cell envelope (EC 6.2.1.3), encoded by FAA3. PMID 22345606.
- ATP + CoA + behenate <-> AMP + diphosphate + docosanoyl-CoA in the cell envelope. fatty-acid--CoA ligase (behenate), cell envelope (EC 6.2.1.3), encoded by FAA3. PMID 22345606.
- ATP + CoA + lignoceric acid <-> AMP + diphosphate + tetracosanoyl-CoA in the cell envelope. fatty-acid--CoA ligase (lignoceric acid), cell envelope (EC 6.2.1.3), encoded by FAA3. PMID 22345606.
- ATP + CoA + cerotic acid <-> AMP + diphosphate + hexacosanoyl-CoA in the cell envelope. fatty-acid--CoA ligase (cerotic acid), cell envelope (EC 6.2.1.3), encoded by FAA3. PMID 22345606.
- CoA + ATP + behenate <-> docosanoyl-CoA + AMP + diphosphate in the endoplasmic reticulum membrane. fatty-acid--CoA ligase (behenate), ER membrane, encoded by FAT1. PMID 22345606.
- CoA + ATP + lignoceric acid <-> tetracosanoyl-CoA + AMP + diphosphate in the endoplasmic reticulum membrane. fatty-acid--CoA ligase (lignoceric acid), ER membrane, encoded by FAT1. PMID 22345606.
- CoA + ATP + cerotic acid <-> hexacosanoyl-CoA + AMP + diphosphate in the endoplasmic reticulum membrane. fatty-acid--CoA ligase (cerotic acid), ER membrane, encoded by FAT1. PMID 22345606.
- CoA + ATP + behenate <-> diphosphate + AMP + docosanoyl-CoA in the lipid particle. fatty-acid--CoA ligase (behenate), lipid particle, encoded by FAT1. PMID 22345606.
- CoA + ATP + lignoceric acid <-> diphosphate + AMP + tetracosanoyl-CoA in the lipid particle. fatty-acid--CoA ligase (lignoceric acid), lipid particle, encoded by FAT1. PMID 22345606.
- CoA + ATP + cerotic acid <-> diphosphate + AMP + hexacosanoyl-CoA in the lipid particle. fatty-acid--CoA ligase (cerotic acid), lipid particle, encoded by FAT1. PMID 22345606.
- ATP + CoA + (9Z,12Z)-octadecadienoate -> AMP + diphosphate + trans-2,cis-9-octadecadienoyl-CoA in the cytoplasm. long-chain-fatty-acid---CoA ligase (EC 6.2.1.3), encoded by FAA1 or FAA2 or FAA4 or FAA3. metabolites observed in metabolomics data (PR #156)

Genes: ACP1, HFA1, BPL1, ACC1, FAA2, MCT1, FAS1, FAS2, CEM1, OAR1, HTD2, FAA1, FAA4, FAA3, FAT1